# Cardiolipin Biosynthesis CL(14:0/18:4(6Z,9Z,12Z,15Z)/22:6(4Z,7Z,10Z,13Z,16Z,19Z)/16:1(9Z)) (SMP0275864)

Organism: Mus musculus
Category: Metabolite Pathway / Metabolic

## Reactions among these elements
1. Dihydroxyacetone phosphate + NADH => Glycerol 3-phosphate + NAD; catalysed by Glycerol-3-phosphate dehydrogenase [NAD(+)], cytoplasmic (Gpd1)
2. Tetradecanoyl-CoA  + Glycerol 3-phosphate => Coenzyme A + LysoPA(14:0/0:0); catalysed by Glycerol-3-phosphate acyltransferase (Gpam), glycerol-3-phosphate acyltransferase
3. LysoPA(14:0/0:0) + Stearidonoyl-CoA => Coenzyme A + PA(14:0/18:4(6Z,9Z,12Z,15Z)); catalysed by 1-Acyl-sn-glycerol-3-phosphate acyltransferase epsilon

## Proteins
Glycerol-3-phosphate dehydrogenase [NAD(+)], cytoplasmic (Gpd1, P13707); Glycerol-3-phosphate dehydrogenase [NAD(+)], cytoplasmic (Gpd1, Q5DTS5); 1-Acyl-sn-glycerol-3-phosphate acyltransferase epsilon (Agpat5, Q9D1E8); 1-acyl-sn-glycerol-3-phosphate acyltransferase epsilon (Agpat5, Q8CGN6); Phosphatidate cytidylyltransferase 2 (Cds2, Q99L43); Phosphatidate cytidylyltransferase 2 (Cds2, Q6NSU1); CDP-diacylglycerol--glycerol-3-phosphate 3-phosphatidyltransferase, mitochondrial (Pgs1, Q8BHF7); CDP-diacylglycerol--glycerol-3-phosphate 3-phosphatidyltransferase, mitochondrial (Pgs1, Q8R4R7); Phosphatidylglycerophosphatase and protein-tyrosine phosphatase 1 (Ptpmt1, Q66GT5); Phosphatidylglycerophosphatase and protein-tyrosine phosphatase 1 (Ptpmt1, Q9D622); Glycerol-3-phosphate acyltransferase; Cardiolipin synthase

## Genes in the diagram
Gpam, Crls1

## Metabolites
CDP-DG(22:6(4Z,7Z,10Z,13Z,16Z,19Z)/16:1(9Z)); Coenzyme A; Cytidine monophosphate; Cytidine triphosphate; Dihydroxyacetone phosphate; Glycerol 3-phosphate; Hydrogen Ion; LysoPA(14:0/0:0); NAD; NADH; PA(14:0/18:4(6Z,9Z,12Z,15Z)); PG(16:0/16:0); Phosphate; Pyrophosphate; Stearidonoyl-CoA; Tetradecanoyl-CoA ; Water

## Summary
Cardiolipin (CL) is an important component of the inner mitochondrial membrane where it constitutes about 20% of the total lipid composition. It is essential for the optimal function of numerous enzymes that are involved in mitochondrial energy metabolism (Wikipedia). Cardiolipin biosynthesis occurs mainly in the mitochondria, but there also exists an alternative synthesis route for CDP-diacylglycerol that takes place in the endoplasmic reticulum. This second route may supplement this pathway. All membrane-localized enzymes are coloured dark green in the image. First, dihydroxyacetone phosphate (or glycerone phosphate) from glycolysis is used by the cytosolic enzyme glycerol-3-phosphate dehydrogenase [NAD(+)] to synthesize sn-glycerol 3-phosphate. Second, the mitochondrial outer membrane enzyme glycerol-3-phosphate acyltransferase esterifies an acyl-group to the sn-1 position of sn-glycerol 3-phosphate to form 1-acyl-sn-glycerol 3-phosphate (lysophosphatidic acid or LPA). Third, the enzyme 1-acyl-sn-glycerol-3-phosphate acyltransferase converts LPA into phosphatidic acid (PA or 1,2-diacyl-sn-glycerol 3-phosphate) by esterifying an acyl-group to the sn-2 position of the glycerol backbone. PA is then transferred to the inner mitochondrial membrane to continue cardiolipin synthesis. Fourth, magnesium-dependent phosphatidate cytidylyltransferase catalyzes the conversion of PA into CDP-diacylglycerol. Fifth, CDP-diacylglycerol--glycerol-3-phosphate 3-phosphatidyltransferase synthesizes phosphatidylglycerophosphate (PGP). Sixth, phosphatidylglycerophosphatase and protein-tyrosine phosphatase dephosphorylates PGP to form phosphatidylglycerol (PG). Last, cardiolipin synthase catalyzes the synthesis of cardiolipin by transferring a phosphatidyl group from a second CDP-diacylglycerol to PG. It requires a divalent metal cation cofactor.

## References
PMID 3027100, PMID 3755721, PMID 3015943, PMID 1721057, PMID 16682971, PMID 16141072